Respiration in Helicobacter pylori GAM252Bi
Subsystem of AGORA2 Helicobacter pylori GAM252Bi, a genome-scale metabolic model of Helicobacter pylori GAM252Bi, version 2.01. It holds 6 reactions and 6 genes.
Reactions are grouped by the subsystem they have in other AGORA2 strains.

1. ATP synthase (four protons for one ATP), periplasmatic (ATPS4pp)
   ADP [cytoplasm] + 4 H+ [periplasm] + phosphate [cytoplasm] → ATP [cytoplasm] + H2O [cytoplasm] + 3 H+ [cytoplasm]

2. cytochrome-c oxidase (2 protons) (CYO1b), EC 1.9.3.1
   2 Ferrocytochrome C + 2 H+ + 0.5 O2 → 2 Ferricytochrome c + H2O  (cytoplasm)
   Genes: HMPREF1413_RS08005 or HMPREF1413_RS08010 or HMPREF1413_RS08015 or HMPREF1413_RS08020
   MetaNetX MNXR68605

3. Cytochrome oxidase, proton pump (Menaquinol), periplasmatic (CYOmqpp)
   4 H+ [cytoplasm] + Menaquinol 8 [cytoplasm] + 0.5 O2 [cytoplasm] → H2O [cytoplasm] + 4 H+ [periplasm] + Menaquinone 8 [cytoplasm]

4. Fe2 NAD oxidoreductase (FE2DH)
   2 Fe2+ + H+ + NAD+ ⇌ 2 Fe3+ + NADH  (cytoplasm)
   Genes: HMPREF1413_RS07495
   MetaNetX MNXR7459

5. flavin reductase (NAD) (FLVRx), EC 1.5.1.36, 1.5.1.41
   H+ + NADH + Riboflavin → NAD+ + Reduced riboflavin  (cytoplasm)
   Genes: HMPREF1413_RS03535
   MetaNetX MNXR82867

6. NADH dehydrogenase (ubiquinone-8 & 3.5 protons), periplasmatic (NADH6pp)
   4.5 H+ [cytoplasm] + NADH [cytoplasm] + Ubiquinone-8 [cytoplasm] → 3.5 H+ [periplasm] + NAD+ [cytoplasm] + Ubiquinol-8 [cytoplasm]

Genes: HMPREF1413_RS08005, HMPREF1413_RS08010, HMPREF1413_RS08015, HMPREF1413_RS08020, HMPREF1413_RS07495, HMPREF1413_RS03535